One subsystem of SRR9205885.asm1 (Gibbons-Lab/2021_microbiome_course_data), a genome-scale metabolic model of an organism or community that the file does not name: 6 reactions and 1 gene.
The model file names no subsystems; reactions are grouped by the subsystem or pathway that their identifiers have in BiGG, VMH, KEGG or MetaCyc, so a group may be only a fragment of its pathway.

1. Acetamide transport, extracellular
   Acetamide [extracellular space] → Acetamide [cytosol]

2. Release of biotin across the basolatral membrane
   Biotin [cytosol] ⇌ Biotin [extracellular space]

3. DH23t
   2,3-Dihydroxybenzoate [cytosol] + H+ [cytosol] → 2,3-dihydroxybenzoate [extracellular space]

4. HAMt
   Hydroxylamine [extracellular space] → Hydroxylamine [cytosol]

5. IBTOLt
   Isobutanol [cytosol] → Isobutanol [extracellular space]

6. Inorganic phosphate exchange, diffusion
   Phosphate [cytosol] → Phosphate [extracellular space]
   Genes: k141_37_46

Subsystem: Transport of unknown mechanism